A KEGG organism pathway
Organism: Listeria monocytogenes F2365 (serotype 4b) (Prokaryotes > Bacteria > Bacilli > Listeria)
Derived from the reference map by orthology, which does not show that the pathway is active here.

Reaction sequence 1:
1) Uroporphyrinogen III => Precorrin 2. 2 S-Adenosyl-L-methionine + Uroporphyrinogen III <=> 2 S-Adenosyl-L-homocysteine + Precorrin 2 (R03194, EC 2.1.1.107). Catalysed by uroporphyrinogen III methyltransferase / synthase: LMOf2365_1210.
2) Precorrin 2 => Sirohydrochlorin. Precorrin 2 + NAD+ <=> Sirohydrochlorin + NADH + H+ (R03947, EC 1.3.1.76). Catalysed by precorrin-2 dehydrogenase: LMOf2365_1148.
3) Sirohydrochlorin => Cobalt-sirohydrochlorin. Sirohydrochlorin + Cobalt ion <=> Cobalt-sirohydrochlorin + 2 H+ (R05807, EC 4.99.1.3). Catalysed by sirohydrochlorin cobaltochelatase: cbiK (LMOf2365_1211).
4) Cobalt-sirohydrochlorin => Cobalt-factor III. Cobalt-sirohydrochlorin + S-Adenosyl-L-methionine <=> Cobalt-factor III + S-Adenosyl-L-homocysteine (R05808, EC 2.1.1.151). Catalysed by precorrin-2/cobalt-factor-2 C20-methyltransferase: cobI (LMOf2365_1212).
5) Cobalt-factor III => Cobalt-precorrin 4. S-Adenosyl-L-methionine + Cobalt-factor III + Reduced acceptor <=> S-Adenosyl-L-homocysteine + Cobalt-precorrin 4 + Acceptor (R11580, EC 2.1.1.272). Catalysed by precorrin-3B C17-methyltransferase / cobalt-factor III methyltransferase: cobJ (LMOf2365_1208).
6) Cobalt-precorrin 4 => Cobalt-precorrin 5A. Cobalt-precorrin 4 + S-Adenosyl-L-methionine <=> Cobalt-precorrin 5A + S-Adenosyl-L-homocysteine (R05810, EC 2.1.1.271). Catalysed by precorrin-4/cobalt-precorrin-4 C11-methyltransferase: cobM (LMOf2365_1206).
7) Cobalt-precorrin 5A => Cobalt-precorrin 5B. Cobalt-precorrin 5A + H2O <=> Cobalt-precorrin 5B + Acetaldehyde (R07772, EC 3.7.1.12). Catalysed by cobalt-precorrin 5A hydrolase: cbiG (LMOf2365_1207).
8) Cobalt-precorrin 5B => Cobalt-precorrin 6. Cobalt-precorrin 5B + S-Adenosyl-L-methionine <=> Cobalt-precorrin 6 + S-Adenosyl-L-homocysteine (R07773, EC 2.1.1.195). Catalysed by cobalt-precorrin-5B (C1)-methyltransferase: cbiD (LMOf2365_1203).
9) Cobalt-precorrin 6 => Cobalt-dihydro-precorrin 6. Cobalt-precorrin 6 + NADH + H+ <=> Cobalt-dihydro-precorrin 6 + NAD+ (R05812, EC 1.3.1.106). Catalysed by precorrin-6A/cobalt-precorrin-6A reductase: cobK (LMOf2365_1209).
10) Cobalt-dihydro-precorrin 6 => Cobalt-precorrin 7. Cobalt-dihydro-precorrin 6 + S-Adenosyl-L-methionine <=> Cobalt-precorrin 7 + S-Adenosyl-L-homocysteine + CO2 (R07774, EC 2.1.1.196). Catalysed by cobalt-precorrin-6B (C15)-methyltransferase: cbiT (LMOf2365_1205).
11) Cobalt-precorrin 7 => Cobalt-precorrin 8. Cobalt-precorrin 7 + S-Adenosyl-L-methionine <=> Cobalt-precorrin 8 + S-Adenosyl-L-homocysteine (R07775, EC 2.1.1.289). Catalysed by cobalt-precorrin-7 (C5)-methyltransferase: cbiE (LMOf2365_1204).
12) Cobalt-precorrin 8 <=> Cobyrinate (R05814, EC 5.4.99.60). Catalysed by precorrin-8X/cobalt-precorrin-8 methylmutase: cobH (LMOf2365_1202).
13) Cobyrinate => Cob(II)yrinate a,c diamide. Cobyrinate + 2 L-Glutamine + 2 ATP + 2 H2O <=> Cob(II)yrinate a,c diamide + 2 L-Glutamate + 2 ADP + 2 Orthophosphate (R05815, EC 6.3.5.11). Catalysed by cobyrinic acid a,c-diamide synthase: cobB (LMOf2365_1200).

Reaction sequence 2:
1) L-Glutamyl-tRNA(Glu) => (S)-4-Amino-5-oxopentanoate. L-Glutamyl-tRNA(Glu) + NADPH + H+ <=> (S)-4-Amino-5-oxopentanoate + tRNA(Glu) + NADP+ (R04109, EC 1.2.1.70). Catalysed by glutamyl-tRNA reductase: hemA (LMOf2365_1578).
2) (S)-4-Amino-5-oxopentanoate => 5-Aminolevulinate. 5-Aminolevulinate <=> (S)-4-Amino-5-oxopentanoate (R02272, EC 5.4.3.8). Catalysed by glutamate-1-semialdehyde 2,1-aminomutase: gsaB (LMOf2365_1709), hemL (LMOf2365_1574).
3) 5-Aminolevulinate => Porphobilinogen. 2 5-Aminolevulinate <=> Porphobilinogen + 2 H2O (R00036, EC 4.2.1.24). Catalysed by porphobilinogen synthase: hemB (LMOf2365_1575).
4) Porphobilinogen => Hydroxymethylbilane. 4 Porphobilinogen + H2O <=> Hydroxymethylbilane + 4 Ammonia (R00084, EC 2.5.1.61). Catalysed by hydroxymethylbilane synthase: hemC (LMOf2365_1577).
5) Hydroxymethylbilane => Uroporphyrinogen III. Hydroxymethylbilane <=> Uroporphyrinogen III + H2O (R03165, EC 4.2.1.75). Catalysed by uroporphyrinogen-III synthase: hemD (LMOf2365_1576); uroporphyrinogen III methyltransferase / synthase: LMOf2365_1210.
6) Uroporphyrinogen III => Coproporphyrinogen III. Uroporphyrinogen III <=> Coproporphyrinogen III + 4 CO2 (R03197, EC 4.1.1.37). Catalysed by uroporphyrinogen decarboxylase: hemE (LMOf2365_2245).
7) Coproporphyrinogen III => Coproporphyrin III. Coproporphyrinogen III + 3 Oxygen <=> Coproporphyrin III + 3 Hydrogen peroxide (R04178, EC 1.3.3.15). Catalysed by protoporphyrinogen/coproporphyrinogen III oxidase: hemG (LMOf2365_0903).
8) Coproporphyrin III => Fe-coproporphyrin III. Fe-coproporphyrin III + 2 H+ <=> Coproporphyrin III + Fe2+ (R11329, EC 4.99.1.9). Catalysed by protoporphyrin/coproporphyrin ferrochelatase: hemH (LMOf2365_2244).
9) Fe-coproporphyrin III => Heme. Fe-coproporphyrin III + 2 Hydrogen peroxide <=> Heme + 2 CO2 + 4 H2O (R11522, EC 1.3.98.5). Catalysed by hydrogen peroxide-dependent heme synthase: LMOf2365_2146.

Reaction sequence 3 (genes listed for only part of it):
1) L-Glutamate => L-Glutamyl-tRNA(Glu). Reaction R05578. No gene is listed for this step.
2) L-Glutamyl-tRNA(Glu) => (S)-4-Amino-5-oxopentanoate. Reaction R04109 (hemA), as in step 1 of reaction sequence 2.
3) (S)-4-Amino-5-oxopentanoate => 5-Aminolevulinate. Reaction R02272 (gsaB, hemL), as in step 2 of reaction sequence 2.
4) 5-Aminolevulinate => Porphobilinogen. Reaction R00036 (hemB), as in step 3 of reaction sequence 2.
5) Porphobilinogen => Hydroxymethylbilane. Reaction R00084 (hemC), as in step 4 of reaction sequence 2.
6) Hydroxymethylbilane => Uroporphyrinogen III. Reaction R03165 (hemD, LMOf2365_1210), as in step 5 of reaction sequence 2.
7) Uroporphyrinogen III => Coproporphyrinogen III. Reaction R03197 (hemE), as in step 6 of reaction sequence 2.
8) Coproporphyrinogen III => Protoporphyrinogen IX. Coproporphyrinogen III + 2 S-Adenosyl-L-methionine <=> Protoporphyrinogen IX + 2 CO2 + 2 L-Methionine + 2 5'-Deoxyadenosine (R06895, EC 1.3.98.3). Catalysed by oxygen-independent coproporphyrinogen III oxidase: LMOf2365_1495.
9) Protoporphyrinogen IX => Protoporphyrin. Protoporphyrinogen IX + 3 Oxygen <=> Protoporphyrin + 3 Hydrogen peroxide (R03222, EC 1.3.3.4). Catalysed by protoporphyrinogen/coproporphyrinogen III oxidase: hemG.
10) Protoporphyrin => Heme. Protoporphyrin + Fe2+ <=> Heme + 2 H+ (R00310, EC 4.98.1.1). Catalysed by protoporphyrin/coproporphyrin ferrochelatase: hemH.

Reaction sequence 4 (genes listed for only part of it):
1) Cob(II)yrinate a,c diamide => Adenosyl cobyrinate a,c diamide. 2 ATP + 2 Cob(II)yrinate a,c diamide + [Reduced NADPH---hemoprotein reductase] <=> 2 Triphosphate + 2 Adenosyl cobyrinate a,c diamide + [Oxidized NADPH---hemoprotein reductase] (R12184, EC 2.5.1.17). Catalysed by cob(I)alamin adenosyltransferase: LMOf2365_1218.
2) Adenosyl cobyrinate a,c diamide => Adenosyl cobyrinate hexaamide. Adenosyl cobyrinate a,c diamide + 4 L-Glutamine + 4 ATP + 4 H2O <=> Adenosyl cobyrinate hexaamide + 4 L-Glutamate + 4 Orthophosphate + 4 ADP (R05225, EC 6.3.5.10). Catalysed by adenosylcobyric acid synthase: cobQ (LMOf2365_1217).
3) Adenosyl cobyrinate hexaamide => Adenosyl cobinamide. ATP + Adenosyl cobyrinate hexaamide + (R)-1-Aminopropan-2-ol <=> ADP + Orthophosphate + Adenosyl cobinamide (R07302, EC 6.3.1.10). Catalysed by adenosylcobinamide-phosphate synthase: LMOf2365_1201.
4) Adenosyl cobinamide => Adenosyl cobinamide phosphate. Adenosyl cobinamide + ATP <=> Adenosyl cobinamide phosphate + ADP (R05221, EC 2.7.1.156). Catalysed by adenosylcobinamide kinase / adenosylcobinamide-phosphate guanylyltransferase: cobU (LMOf2365_1154). Alternatively: Adenosyl cobinamide + GTP <=> Adenosyl cobinamide phosphate + GDP (R06558, EC 2.7.1.156). Catalysed by adenosylcobinamide kinase / adenosylcobinamide-phosphate guanylyltransferase: cobU.
- Alternative to steps 3-4: Adenosyl cobyrinate hexaamide => Adenosyl cobinamide phosphate. Adenosyl cobyrinate hexaamide + D-1-Aminopropan-2-ol O-phosphate + ATP <=> Adenosyl cobinamide phosphate + ADP + Orthophosphate (R06529, EC 6.3.1.10). Catalysed by adenosylcobinamide-phosphate synthase: LMOf2365_1201.
5) Adenosyl cobinamide phosphate => Adenosine-GDP-cobinamide. Adenosyl cobinamide phosphate + GTP <=> Adenosine-GDP-cobinamide + Diphosphate (R05222, EC 2.7.7.62). Catalysed by adenosylcobinamide kinase / adenosylcobinamide-phosphate guanylyltransferase: cobU.
6) New starting compound: Dimethylbenzimidazole => N1-(5-Phospho-alpha-D-ribosyl)-5,6-dimethylbenzimidazole. Reaction R04148. No gene is listed for this step.
7) N1-(5-Phospho-alpha-D-ribosyl)-5,6-dimethylbenzimidazole => alpha-Ribazole. N1-(5-Phospho-alpha-D-ribosyl)-5,6-dimethylbenzimidazole + H2O <=> alpha-Ribazole + Orthophosphate (R04594, EC 3.1.3.73). Catalysed by alpha-ribazole phosphatase: cobC (LMOf2365_1156).
8) Adenosine-GDP-cobinamide + alpha-Ribazole => Cobamide coenzyme. Cobamide coenzyme + GMP <=> Adenosine-GDP-cobinamide + alpha-Ribazole (R05223, EC 2.7.8.26). Catalysed by adenosylcobinamide-GDP ribazoletransferase: cobS (LMOf2365_1155).

Reaction sequence 5 (genes listed for only part of it):
1) Uroporphyrinogen III => Precorrin 2. Reaction R03194 (LMOf2365_1210), as in step 1 of reaction sequence 1.
2) Precorrin 2 => Precorrin 3A. S-Adenosyl-L-methionine + Precorrin 2 <=> S-Adenosyl-L-homocysteine + Precorrin 3A + H+ (R03948, EC 2.1.1.130). Catalysed by precorrin-2/cobalt-factor-2 C20-methyltransferase: cobI.
3) Precorrin 3A => Precorrin 3B. Reaction R05217. No gene is listed for this step.
4) Precorrin 3B => Precorrin 4. S-Adenosyl-L-methionine + Precorrin 3B <=> S-Adenosyl-L-homocysteine + Precorrin 4 (R05180, EC 2.1.1.131). Catalysed by precorrin-3B C17-methyltransferase / cobalt-factor III methyltransferase: cobJ.
5) Precorrin 4 => Precorrin 5. S-Adenosyl-L-methionine + Precorrin 4 <=> S-Adenosyl-L-homocysteine + Precorrin 5 (R05181, EC 2.1.1.133). Catalysed by precorrin-4/cobalt-precorrin-4 C11-methyltransferase: cobM.
6) Precorrin 5 => Precorrin 6X. Reaction R05219. No gene is listed for this step.
7) Precorrin 6X => Precorrin 6Y. Precorrin 6Y + NADP+ <=> Precorrin 6X + NADPH + H+ (R05150, EC 1.3.1.54). Catalysed by precorrin-6A/cobalt-precorrin-6A reductase: cobK.
8) Precorrin 6Y => Precorrin 8X. Reaction R05149. No gene is listed for this step.
9) Precorrin 8X <=> Hydrogenobyrinate (R05177, EC 5.4.99.61). Catalysed by precorrin-8X/cobalt-precorrin-8 methylmutase: cobH.
10) Hydrogenobyrinate => Hydrogenobyrinate a,c diamide. Hydrogenobyrinate + 2 L-Glutamine + 2 ATP + 2 H2O <=> Hydrogenobyrinate a,c diamide + 2 Orthophosphate + 2 L-Glutamate + 2 ADP (R05224, EC 6.3.5.9). Catalysed by cobyrinic acid a,c-diamide synthase: cobB.
11) Hydrogenobyrinate a,c diamide => Cob(II)yrinate a,c diamide. Reaction R05227. No gene is listed for this step.

Further reactions:
- Cob(I)yrinate a,c diamide => Adenosyl cobyrinate a,c diamide. Cob(I)yrinate a,c diamide + ATP <=> Adenosyl cobyrinate a,c diamide + Triphosphate (R05220, EC 2.5.1.17). Catalysed by cob(I)alamin adenosyltransferase: LMOf2365_1218.
- Uroporphyrinogen I => Coproporphyrinogen I. Uroporphyrinogen I <=> Coproporphyrinogen I + 4 CO2 (R04972, EC 4.1.1.37). Catalysed by uroporphyrinogen decarboxylase: hemE.
- Heme => Heme O. Heme + H2O + trans,trans-Farnesyl diphosphate <=> Heme O + Diphosphate (R07411, EC 2.5.1.141). Catalysed by heme o synthase: ctaB (LMOf2365_2088).
- Heme O => Heme A. Heme O + H2O + 2 Acceptor <=> Heme A + 2 Reduced acceptor (R07412, EC 1.17.99.9). Catalysed by heme a synthase: LMOf2365_2089.
- Heme => 5-Oxo-delta-bilirubin + Fe2+. Heme + 5 Reduced acceptor + 4 Oxygen <=> 5-Oxo-delta-bilirubin + Fe2+ + Formaldehyde + 5 Acceptor + 4 H2O (R10468, EC 1.14.99.48). Catalysed by heme oxygenase (staphylobilin-producing): LMOf2365_0511.
- Cob(I)alamin => Cobamide coenzyme. ATP + Cob(I)alamin <=> Triphosphate + Cobamide coenzyme (R01492, EC 2.5.1.154, 2.5.1.17). Catalysed by cob(I)alamin adenosyltransferase: LMOf2365_1218; ethanolamine utilization cobalamin adenosyltransferase: LMOf2365_1191.
- L-Threonine => L-Threonine O-3-phosphate. L-Threonine + ATP <=> L-Threonine O-3-phosphate + ADP (R06531, EC 2.7.1.177). Catalysed by L-threonine kinase: LMOf2365_1178.
- L-Threonine O-3-phosphate => D-1-Aminopropan-2-ol O-phosphate. L-Threonine O-3-phosphate <=> D-1-Aminopropan-2-ol O-phosphate + CO2 (R06530, EC 4.1.1.81). Catalysed by threonine-phosphate decarboxylase: LMOf2365_1177.
- Cobinamide => Adenosyl cobinamide. ATP + Cobinamide <=> Triphosphate + Adenosyl cobinamide (R07268, EC 2.5.1.17). Catalysed by cob(I)alamin adenosyltransferase: LMOf2365_1218.

Name of this pathway: Porphyrin metabolism - Listeria monocytogenes F2365 (serotype 4b)
KEGG pathway lmf00860
Class: Metabolism > Metabolism of cofactors and vitamins

Modules complete in this genome:
- Heme biosynthesis, bacteria, glutamyl-tRNA => coproporphyrin III => heme (M00926)
- Cobalamin biosynthesis, anaerobic, uroporphyrinogen III => sirohydrochlorin => cobyrinate a,c-diamide (M00924)
